hypusine biosynthesis in an organism or community that the file does not name
Subsystem of iHsaEC21 (MSBIDynamics/HMPV-Host-VBOF), a genome-scale metabolic model of an organism or community that the file does not name. It holds 4 reactions and 2 genes.
The model file names no subsystems; reactions are grouped by the subsystem or pathway that their identifiers have in BiGG, VMH, KEGG or MetaCyc, so a group may be only a fragment of its pathway.

1. RXN-13416 (RXN_45_13416)
   an [eIF5A-precursor]-lysine + a [deoxyhypusine synthase]-N-(4-aminobutylidene)-lysine ⇌ a [deoxyhypusine synthase]-L-lysine + an [eIF5A-precursor]-N-(4-aminobutylidene)-lysine + H+  (CCO-CYTOSOL)
   Genes: DHPS

2. RXN-13415 (RXN_45_13415)
   dehydrospermidine + a [deoxyhypusine synthase]-L-lysine ⇌ a [deoxyhypusine synthase]-N-(4-aminobutylidene)-lysine  (CCO-CYTOSOL)
   Genes: DHPS

3. RXN-13417 (RXN_45_13417)
   an [eIF5A-precursor]-N-(4-aminobutylidene)-lysine + Nicotinamide adenine dinucleotide - reduced + H+ ⇌ an [eIF5A-precursor]-deoxyhypusine + Nicotinamide adenine dinucleotide  (CCO-CYTOSOL)
   Genes: DHPS

4. DEOXYHYPUSINE-MONOOXYGENASE-RXN (DEOXYHYPUSINE_45_MONOOXYGENASE_45_RXN), EC 1.14.99.29
   an [eIF5A-precursor]-deoxyhypusine + a reduced unknown electron carrier + oxygen ⇌ an oxidized unknown electron carrier + an [eIF5A]-hypusine + H2O  (CCO-CYTOSOL)
   Genes: DOHH